Generated by homology with MetaCyc database (JunGeng/Microbiota-D3): flavin biosynthesis III (fungi)
Organism: Streptococcus vestibularis ATCC 49124
3 reactions and 3 genes.

- 5-amino-6-(5-phospho-D-ribitylamino)uracil + H2O → 5-amino-6-(D-ribitylamino)uracil + phosphate in the system. 5-amino-6-(5-phospho-D-ribitylamino)uracil phosphatase (EC 3.1.3.104), encoded by WP_003096086.1 or WP_003096606.1.
- ATP + riboflavin → ADP + FMN + H+ in the system. riboflavin kinase (EC 2.7.1.26), encoded by WP_003097179.1.
- ATP + FMN + H+ → FAD + diphosphate in the system. FAD synthetase;FMN adenylyltransferase (EC 2.7.7.2), encoded by WP_003097179.1.

Genes: WP_003097179.1, WP_003096086.1, WP_003096606.1